Alternate Carbon Metabolism in Burkholderia gladioli
Subsystem of Burkholderia.gladioli_6_model (LanCong07/maize), a genome-scale metabolic model of Burkholderia gladioli. It holds 33 reactions and 10 genes.
The model file names no subsystems; reactions are grouped by the subsystem or pathway that their identifiers have in BiGG, VMH, KEGG or MetaCyc, so a group may be only a fragment of its pathway.

reaction | equation | compartment | EC | gene rule | PMID
ALCD19: Alcohol dehydrogenase (glycerol) | D-Glyceraldehyde + H+ + NADH <-> Glycerol + NAD+ | cytosol | 1.1.1.21, 1.1.1.72 | bin2_fa_29 | -
GLYK: Glycerol kinase | ATP + Glycerol -> ADP + Glycerol 3-phosphate + H+ | cytosol | 2.7.1.30 | bin2_fa_55 | -
ALDD19xr: Aldehyde dehydrogenase (phenylacetaldehyde, NAD) | H2O + NAD+ + Phenylacetaldehyde <-> 2 H+ + NADH + Phenylacetic acid | cytosol | 1.2.1.39, 1.2.1.5 | bin2_fa_29 | -
PACCOAL: Phenylacetate-CoA ligase | ATP + CoA + Phenylacetic acid -> AMP + Phenylacetyl-CoA + Diphosphate | cytosol | 6.2.1.30 | bin2_fa_38 | -
PACOAT: Phenylacetyl-CoA thioesterase | H2O + Phenylacetyl-CoA -> CoA + H+ + Phenylacetic acid | cytosol | - | - | -
ALDD2x: Aldehyde dehydrogenase (acetaldehyde, NAD) | Acetaldehyde + H2O + NAD+ -> Acetate + 2 H+ + NADH | cytosol | 1.2.1.3, 1.2.1.5 | bin2_fa_29 | -
ALDD2y: Aldehyde dehydrogenase (acetaldehyde, NADP) | Acetaldehyde + H2O + NADP+ -> Acetate + 2 H+ + NADPH | cytosol | 1.2.1.-, 1.2.1.4, 1.2.1.5 | bin2_fa_29 | -
ALDD3y: Aldehyde dehydrogenase (propanal, NADP) | H2O + NADP+ + Propanal -> 2 H+ + NADPH + Propionate (n-C3:0) | cytosol | - | bin2_fa_29 | -
PPAKr: Propionate kinase | ADP + Propanoyl phosphate <-> ATP + Propionate (n-C3:0) | cytosol | 2.7.2.15 | - | -
BUTCT: Acetyl-CoA:butyrate-CoA transferase | Acetyl-CoA + Butyrate (n-C4:0) -> Acetate + Butanoyl-CoA | cytosol | 2.8.3.8 | - | -
GALCTD: Galactarate dehydratase | D-Galactarate -> 5-Dehydro-4-deoxy-D-glucarate + H2O | cytosol | 4.2.1.42 | bin2_fa_20 | -
GLYCTO2: Glycolate oxidase | Glycolate + Ubiquinone-8 -> Glyoxylate + Ubiquinol-8 | cytosol | - | - | -
GLYTA: Glycine transaminase | L-Glutamate + Glyoxylate -> 2-Oxoglutarate + Glycine | cytosol | 2.6.1.4, 2.6.1.44 | - | -
LCADi: Lactaldehyde dehydrogenase | H2O + L-Lactaldehyde + NAD+ -> 2 H+ + L-Lactate + NADH | cytosol | 1.2.1.22 | bin2_fa_29 | -
LCARS: Lacaldehyde reductase (S-propane-1,2-diol forming) | H+ + L-Lactaldehyde + NADH <-> (S)-Propane-1,2-diol + NAD+ | cytosol | 1.1.1.77 | - | -
MCITD: 2-methylcitrate dehydratase | 2-Methylcitrate -> Cis-2-Methylaconitate + H2O | cytosol | 4.2.1.79 | - | -
MICITDr: 2-methylisocitrate dehydratase | Cis-2-Methylaconitate + H2O <-> Methylisocitrate | cytosol | 4.2.1.99 | bin2_fa_12 or bin2_fa_31 | -
MOTS1: Maltooligosyltrehalose synthase (maltotetraose) | Maltotetraose -> Maltosyltrehalose | cytosol | - | - | -
MOTH1: Maltooligosyltrehalose trehalohydrolase (maltosyltrehalose) | H2O + Maltosyltrehalose -> Maltose + Trehalose | cytosol | - | - | -
MTI: Maltose trehalose isomerase | Trehalose <-> Maltose | cytosol | 5.4.99.16 | bin2_fa_63 | -
TREP | Phosphate + Trehalose -> D-Glucose 1-phosphate + D-Glucose | cytosol | - | - | -
XYLI2: Xylose isomerase | D-Glucose <-> D-Fructose | cytosol | 5.3.1.5 | - | -
HEX7: Hexokinase (D-fructose:ATP) | ATP + D-Fructose -> ADP + D-Fructose 6-phosphate + H+ | cytosol | 2.7.1.1, 2.7.1.4 | - | -
OCOAT2r: 3-oxoacid CoA-transferase (Succinyl-CoA: 3-methylbutanoate) | 3-Methylbutanoic acid + Succinyl-CoA <-> Isovaleryl-CoA + Succinate | cytosol | - | - | -
MBCOAi: 3-Methylbutanoyl-CoA:(acceptor) 2,3-oxidoreductase | FAD + Isovaleryl-CoA <-> 3-Methylbut-2-enoyl-CoA + FADH2 | cytosol | 1.3.8.4, 1.3.8.7, 1.3.99.10 | - | -
PHYTSpp: Phytase (periplasm) | 6 H2O + Myo-Inositol hexakisphosphate -> Myo-Inositol + 6 Phosphate | periplasm | - | - | -
PPM: Phosphopentomutase | Alpha-D-Ribose 1-phosphate <-> Alpha-D-Ribose 5-phosphate | cytosol | 5.4.2.2, 5.4.2.7 | - | -
PTA2: Phosphate acetyltransferase | Phosphate + Propanoyl-CoA -> CoA + Propanoyl phosphate | cytosol | 2.3.1.222, 2.3.1.8 | bin2_fa_15 | -
R1PK: Ribose 1-phosphokinase | ATP + Alpha-D-Ribose 1-phosphate -> ADP + H+ + D-Ribose 1,5-bisphosphate | cytosol | - | - | -
R15BPK: Ribose-1,5-bisphosphokinase | ATP + D-Ribose 1,5-bisphosphate -> ADP + 5-Phospho-alpha-D-ribose 1-diphosphate | cytosol | 2.7.4.23 | - | -
TRE6PS: Alpha,alpha-trehalose-phosphate synthase (UDP-forming) | D-Glucose 6-phosphate + UDPglucose -> H+ + Alpha,alpha'-Trehalose 6-phosphate + UDP | cytosol | 2.4.1.15 | bin2_fa_78 | -
TREHpp: Alpha,alpha-trehalase (periplasm) | H2O + Trehalose -> 2 D-Glucose | periplasm | 3.2.1.28 | - | -
VCOAD: Acyl-CoA dehydrogenase (pentanoyl-CoA) | FAD + Pentanoyl-CoA <-> FADH2 + Pent-2-enoyl-CoA | cytosol | - | bin2_fa_62 | -

Genes: bin2_fa_29, bin2_fa_20, bin2_fa_55, bin2_fa_12, bin2_fa_31, bin2_fa_63, bin2_fa_38, bin2_fa_15, bin2_fa_78, bin2_fa_62